Toluene degradation in Spirosoma linguale (strain ATCC 33905 / DSM 74 / LMG 10896)
Subsystem of Path2Models BMID000000141230, a genome-scale metabolic model of Spirosoma linguale (strain ATCC 33905 / DSM 74 / LMG 10896). It holds 5 reactions and 7 genes.
The model assigns no subsystems; reactions are grouped by the KEGG pathway of their KEGG reaction, so a group may be only a fragment of its pathway. Arrows are two-way because the pipeline did not curate directions.

reaction | equation | compartment | EC | gene rule | PMID
MNXR58015_i: dienelactone hydrolase | H2O + 3-Chloro-2-methyldienelactone <-> H(+) + 3-chloro-2-methyl-maleylacetate | intracellular | 3.1.1.45 | Slin_1487 or Slin_5500 | -
MNXR10797_i: dienelactone hydrolase | H2O + 2-chloro-5-methyl-dienelactone <-> H(+) + 2-chloro-5-methyl-maleylacetate | intracellular | 3.1.1.-, 3.1.1.45 | Slin_1487 or Slin_5500 | -
MNXR16220_i: R05599 | H2O + (E)-2-benzylidenesuccinyl-CoA(5-) <-> 2-carboxymethyl-3-hydroxyphenylpropionyl-CoA | intracellular | 4.2.1.- | MetaCyc_GHKB_630_MONOMER or MetaCyc_GHKB_1513_MONOMER or MetaCyc_GHKB_1567_MONOMER or MetaCyc_GHKB_4419_MONOMER | -
MNXR10055_i: 4-Hydroxybenzaldehyde:NADP+ oxidoreductase | H2O + NADP(+) + 4-hydroxybenzaldehyde <-> 2 H(+) + 4-hydroxybenzoate + NADPH | intracellular | 1.2.1.-, 1.2.1.64, 1.2.1.7 | - | -
MNXR18706_i: R09226 | H2O + 4-methyl-3-oxoadipate-enol-lactone <-> H(+) + 4-methyl-3-oxoadipate | intracellular | 3.1.1.-, 3.1.1.24 | MetaCyc_GHKB_1541_MONOMER | -